Biotin metabolism in Pseudomonas aeruginosa ATCC 14886
Subsystem of AGORA2 Pseudomonas aeruginosa ATCC 14886, a genome-scale metabolic model of Pseudomonas aeruginosa ATCC 14886, version 2.01. It holds 20 reactions and 14 genes.
Reactions are grouped by the subsystem they have in other AGORA2 strains.

1. 8-amino-7-oxononanoate synthase, EC 2.3.1.47
   L-alanine + proton + Pimeloyl-CoA <-> 8-Amino-7-oxononanoate + Carbon dioxide + Coenzyme A  (cytoplasm)

2. adenosylmethionine-8-amino-7-oxononanoate transaminase, EC 2.6.1.62
   8-Amino-7-oxononanoate + S-Adenosyl-L-methionine <-> S-Adenosyl-4-methylthio-2-oxobutanoate + 7,8-Diaminononanoate  (cytoplasm)
   Genes: 1163392.3.464.peg

3. dethiobiotin synthase, EC 6.3.3.3
   ATP + Carbon dioxide + 7,8-Diaminononanoate -> ADP + Dethiobiotin + 3 proton + hydrogenphosphate  (cytoplasm)
   Genes: 1163392.3.553.peg

4. Biotin synthase, EC 2.8.1.6
   S-Adenosyl-L-methionine + Dethiobiotin + Sulfur -> Biotin + 5-Deoxyadenosine + proton + L-methionine  (cytoplasm)
   Genes: 1163392.3.549.peg

5. Biotin-amide amidohydrolase
   Biotin amide + Water <-> Biotin + Ammonium  (cytoplasm)
   Genes: PABE171_RS28950 or WP_003106035.1 or PABE171_RS11450 or WP_003100077.1

6. Biotin-[Acetyl Coenzyme A-Carboxylase] Ligase, EC 6.2.1.11, 6.3.4.10, 6.3.4.11, 6.3.4.15, 6.3.4.9
   ATP + Biotin + proton -> Biotinyl-5-AMP + Diphosphate  (cytoplasm)
   Genes: PABE171_RS26090 or PABE171_RS02665

7. biotin-[acetyl-CoA-carboxylase] ligase, irreversible, EC 6.2.1.11, 6.3.4.9, 6.3.4.10, 6.3.4.11, 6.3.4.15
   Biotinyl-5-AMP + Diphosphate -> ATP + Biotin + proton  (cytoplasm)
   Genes: PABE171_RS02665 or PABE171_RS26090

8. Holocarboxylase Synthestase (Biotin Protein Ligase)
   Apocarboxylase (Lys residue) + Biotinyl-5-AMP -> AMP + Holocarboxylase (biotin covalent bound to Lys residue of apoC) + proton  (cytoplasm)
   Genes: PABE171_RS02665 or PABE171_RS26090

9. biotin-carboxyl-carrier-protein:carbon-dioxide ligase (ADP-forming)
   Holocarboxylase (biotin covalent bound to Lys residue of apoC) + ATP + Bicarbonate -> ADP + Carboxybiotin-carboxyl-carrier protein + proton + hydrogenphosphate  (cytoplasm)
   Genes: (PABE171_RS27050 and PABE171_RS03575 and unknown gene and PABE171_RS27055) or WP_003117624.1

10. Biotinidase (Biotin), EC 3.5.1.12
   Biocytin + Water -> Biotin + L-lysine  (cytoplasm)
   Genes: WP_003106035.1 or PABE171_RS11450 or WP_003100077.1 or PABE171_RS28950

11. Malonyl-CoA methyltransferase BioC, EC 2.1.1.197
   S-Adenosyl-L-methionine + Malonyl-CoA -> S-Adenosyl-L-homocysteine + Malonyl-CoA methyl ester  (cytoplasm)

12. Malonyl-CoA condensation catalyzed by FabH
   proton + Malonyl-[acyl-carrier protein] + Malonyl-CoA methyl ester -> 3-ketoglutaryl-ACP methyl ester + Carbon dioxide + Coenzyme A  (cytoplasm)

13. 3-ketoacyl-ACP-reductase (FabG)
   3-ketoglutaryl-ACP methyl ester + proton + Nicotinamide adenine dinucleotide phosphate - reduced -> 3-hydroxyglutaryl-ACP methyl ester + Nicotinamide adenine dinucleotide phosphate  (cytoplasm)

14. 3-hydroxyacyl-ACP-dehydratase (FabZ)
   3-hydroxyglutaryl-ACP methyl ester -> Enoylglutaryl-ACP methyl ester + Water  (cytoplasm)

15. Enoyl-ACP-reductase (FabI)
   Enoylglutaryl-ACP methyl ester + proton + Nicotinamide adenine dinucleotide phosphate - reduced -> Glutaryl-ACP methyl ester + Nicotinamide adenine dinucleotide phosphate  (cytoplasm)

16. Glutaryl-ACP condensation catalyzed by FabB or FabF
   Glutaryl-ACP methyl ester + proton + Malonyl-[acyl-carrier protein] -> 3-ketopimeloyl-ACP methyl ester + acyl carrier protein + Carbon dioxide  (cytoplasm)

17. 3-ketoacyl-ACP-reductase (FabG)
   3-ketopimeloyl-ACP methyl ester + proton + Nicotinamide adenine dinucleotide phosphate - reduced -> 3-hydroxypimeloyl-ACP methyl ester + Nicotinamide adenine dinucleotide phosphate  (cytoplasm)

18. 3-hydroxyacyl-ACP-dehydratase (FabZ)
   3-hydroxypimeloyl-ACP methyl ester -> Enoylpimeloyl-ACP methyl ester + Water  (cytoplasm)

19. Enoyl-ACP-reductase (FabI)
   Enoylpimeloyl-ACP methyl ester + proton + Nicotinamide adenine dinucleotide phosphate - reduced -> Nicotinamide adenine dinucleotide phosphate + Pimeloyl-ACP methyl ester  (cytoplasm)

20. Cleavage of ester from pimeloyl-ACP methyl ester (BioH), EC 3.1.1.85
   Water + Pimeloyl-ACP methyl ester -> proton + methanol + Pimeloyl-ACP  (cytoplasm)
   Genes: 1163392.3.551_4.peg